Cardiolipin Biosynthesis CL(20:5(5Z,8Z,11Z,14Z,17Z)/22:6(4Z,7Z,10Z,13Z,16Z,19Z)/18:2(9Z,12Z)/18:2(9Z,12Z)) (SMP0287403)

Organism: Homo sapiens
Category: Metabolite Pathway / Metabolic

Description:
Cardiolipin (CL) is an important component of the inner mitochondrial membrane where it constitutes about 20% of the total lipid composition. It is essential for the optimal function of numerous enzymes that are involved in mitochondrial energy metabolism (Wikipedia). Cardiolipin biosynthesis occurs mainly in the mitochondria, but there also exists an alternative synthesis route for CDP-diacylglycerol that takes place in the endoplasmic reticulum. This second route may supplement this pathway. All membrane-localized enzymes are coloured dark green in the image. First, dihydroxyacetone phosphate (or glycerone phosphate) from glycolysis is used by the cytosolic enzyme glycerol-3-phosphate dehydrogenase [NAD(+)] to synthesize sn-glycerol 3-phosphate. Second, the mitochondrial outer membrane enzyme glycerol-3-phosphate acyltransferase esterifies an acyl-group to the sn-1 position of sn-glycerol 3-phosphate to form 1-acyl-sn-glycerol 3-phosphate (lysophosphatidic acid or LPA). Third, the enzyme 1-acyl-sn-glycerol-3-phosphate acyltransferase converts LPA into phosphatidic acid (PA or 1,2-diacyl-sn-glycerol 3-phosphate) by esterifying an acyl-group to the sn-2 position of the glycerol backbone. PA is then transferred to the inner mitochondrial membrane to continue cardiolipin synthesis. Fourth, magnesium-dependent phosphatidate cytidylyltransferase catalyzes the conversion of PA into CDP-diacylglycerol. Fifth, CDP-diacylglycerol--glycerol-3-phosphate 3-phosphatidyltransferase synthesizes phosphatidylglycerophosphate (PGP). Sixth, phosphatidylglycerophosphatase and protein-tyrosine phosphatase dephosphorylates PGP to form phosphatidylglycerol (PG). Last, cardiolipin synthase catalyzes the synthesis of cardiolipin by transferring a phosphatidyl group from a second CDP-diacylglycerol to PG. It requires a divalent metal cation cofactor.

Reactions among these elements:
1. Dihydroxyacetone phosphate + NADH => Glycerol 3-phosphate + NAD; enzyme: Glycerol-3-phosphate dehydrogenase [NAD(+)], cytoplasmic (GPD1)
2. Eicosapentaenoyl-CoA + Glycerol 3-phosphate => Coenzyme A + LysoPA(20:5(5Z,8Z,11Z,14Z,17Z)/0:0); enzyme: Glycerol-3-phosphate acyltransferase (GPAM)
3. LysoPA(20:5(5Z,8Z,11Z,14Z,17Z)/0:0) + Docosahexaenoyl-CoA => Coenzyme A + PA(20:5(5Z,8Z,11Z,14Z,17Z)/22:6(4Z,7Z,10Z,13Z,16Z,19Z)); enzyme: 1-Acyl-sn-glycerol-3-phosphate acyltransferase epsilon

Proteins:
Glycerol-3-phosphate dehydrogenase [NAD(+)], cytoplasmic (GPD1, P21695); 1-Acyl-sn-glycerol-3-phosphate acyltransferase epsilon (AGPAT5, Q9NUQ2); Phosphatidate cytidylyltransferase 2 (CDS2, O95674); CDP-diacylglycerol--glycerol-3-phosphate 3-phosphatidyltransferase, mitochondrial (PGS1, Q32NB8); Phosphatidylglycerophosphatase and protein-tyrosine phosphatase 1 (PTPMT1, Q8WUK0); Cardiolipin synthase (CRLS1, Q9UJA2); Glycerol-3-phosphate acyltransferase

Genes in the diagram:
GPAM

Metabolites:
CDP-DG(18:2(9Z,12Z)/18:2(9Z,12Z)); Coenzyme A; Cytidine monophosphate; Cytidine triphosphate; Dihydroxyacetone phosphate; Docosahexaenoyl-CoA; Eicosapentaenoyl-CoA; Glycerol 3-phosphate; Hydrogen Ion; LysoPA(20:5(5Z,8Z,11Z,14Z,17Z)/0:0); NAD; NADH; PA(20:5(5Z,8Z,11Z,14Z,17Z)/22:6(4Z,7Z,10Z,13Z,16Z,19Z)); PG(16:0/16:0); Phosphate; Pyrophosphate; Water

References:
PMID 16678169, PMID 21173190, PMID 22409430, PMID 18238778, PMID 24549054, PMID 7772607, PMID 14702039, PMID 17974005